# Degradation of aromatic compounds - Spathaspora passalidarum
KEGG pathway spaa01220
Organism: Spathaspora passalidarum (Eukaryotes > Fungi > Ascomycetes > Pichiomycetes)
Genes are placed on KEGG's reference pathway by orthology. The organism may not use every step.
Class: Pathway map

Reactions:
- Catechol => cis,cis-Muconate. Catechol + Oxygen <=> cis,cis-Muconate (R00817, EC 1.13.11.1). Catalysed by catechol 1,2-dioxygenase: SPAPADRAFT_53661.
- 4-Methylcatechol => 3-Methyl-cis,cis-hexadienedioate. 4-Methylcatechol + Oxygen <=> 3-Methyl-cis,cis-hexadienedioate (R05299, EC 1.13.11.1). Catalysed by catechol 1,2-dioxygenase: SPAPADRAFT_53661.
- 6-Hydroxyhexanoic acid => Adipate semialdehyde. 6-Hydroxyhexanoic acid + NADP+ <=> Adipate semialdehyde + NADPH + H+ (R05231, EC 1.1.1.2). Catalysed by alcohol dehydrogenase (NADP+): ADH6 (SPAPADRAFT_63283).
- 1-Hydroxymethylnaphthalene => 1-Naphthaldehyde. 1-Hydroxymethylnaphthalene + NAD+ <=> 1-Naphthaldehyde + NADH + H+ (R06917, EC 1.1.1.1). Catalysed by S-(hydroxymethyl)glutathione dehydrogenase / alcohol dehydrogenase: SPAPADRAFT_48840; alcohol dehydrogenase, propanol-preferring: SPAPADRAFT_59873, SPAPADRAFT_60450, ADH1 (SPAPADRAFT_68326).
- (2-Naphthyl)methanol => 2-Naphthaldehyde. (2-Naphthyl)methanol + NAD+ <=> 2-Naphthaldehyde + NADH + H+ (R06927, EC 1.1.1.1). Catalysed by S-(hydroxymethyl)glutathione dehydrogenase / alcohol dehydrogenase: SPAPADRAFT_48840; alcohol dehydrogenase, propanol-preferring: SPAPADRAFT_59873, SPAPADRAFT_60450, ADH1.
